Valine, leucine and isoleucine biosynthesis - Dehalococcoides mccartyi 195
KEGG pathway det00290
Organism: Dehalococcoides mccartyi 195 (Prokaryotes > Bacteria > Chloroflexota > Dehalococcoides)
Genes are placed on KEGG's reference pathway by orthology. The organism may not use every step.
Class: Metabolism > Amino acid metabolism

[Valine/isoleucine biosynthesis, pyruvate => valine / 2-oxobutanoate => isoleucine (module M00019, complete in this genome)]
1. Pyruvate => (S)-2-Acetolactate. (S)-2-Acetolactate + CO2 <=> 2 Pyruvate (R00226, EC 2.2.1.6). Catalysed by acetolactate synthase I/II/III large subunit: ilvB (DET0833); acetolactate synthase I/III small subunit: ilvN (DET0832).
2. (S)-2-Acetolactate <=> 3-Hydroxy-3-methyl-2-oxobutanoic acid (R05071, EC 1.1.1.86). Catalysed by ketol-acid reductoisomerase: ilvC (DET0831).
3. 3-Hydroxy-3-methyl-2-oxobutanoic acid <=> (R)-2,3-Dihydroxy-3-methylbutanoate. (R)-2,3-Dihydroxy-3-methylbutanoate + NADP+ <=> 3-Hydroxy-3-methyl-2-oxobutanoic acid + NADPH + H+ (R04440, EC 1.1.1.86). Catalysed by ketol-acid reductoisomerase: ilvC.
* Alternative to steps 2-3: (S)-2-Acetolactate => (R)-2,3-Dihydroxy-3-methylbutanoate. (R)-2,3-Dihydroxy-3-methylbutanoate + NADP+ <=> (S)-2-Acetolactate + NADPH + H+ (R04439, EC 1.1.1.86). Catalysed by ketol-acid reductoisomerase: ilvC.
4. (R)-2,3-Dihydroxy-3-methylbutanoate => 3-Methyl-2-oxobutanoic acid. (R)-2,3-Dihydroxy-3-methylbutanoate <=> 3-Methyl-2-oxobutanoic acid + H2O (R04441, EC 4.2.1.9). Catalysed by dihydroxy-acid dehydratase: ilvD (DET0834).
5. 3-Methyl-2-oxobutanoic acid => L-Valine. L-Valine + 2-Oxoglutarate <=> 3-Methyl-2-oxobutanoic acid + L-Glutamate (R01214, EC 2.6.1.42). Catalysed by branched-chain amino acid aminotransferase: ilvE (DET0009).
6. New starting compound: 2-Oxobutanoate => (S)-2-Aceto-2-hydroxybutanoate. Pyruvate + 2-Oxobutanoate <=> (S)-2-Aceto-2-hydroxybutanoate + CO2 (R08648, EC 2.2.1.6). Catalysed by acetolactate synthase I/II/III large subunit: ilvB; acetolactate synthase I/III small subunit: ilvN.
7. (S)-2-Aceto-2-hydroxybutanoate <=> (R)-3-Hydroxy-3-methyl-2-oxopentanoate (R05069, EC 1.1.1.86). Catalysed by ketol-acid reductoisomerase: ilvC.
8. (R)-3-Hydroxy-3-methyl-2-oxopentanoate <=> (R)-2,3-Dihydroxy-3-methylpentanoate. (R)-2,3-Dihydroxy-3-methylpentanoate + NADP+ <=> (R)-3-Hydroxy-3-methyl-2-oxopentanoate + NADPH + H+ (R05068, EC 1.1.1.86). Catalysed by ketol-acid reductoisomerase: ilvC.
9. (R)-2,3-Dihydroxy-3-methylpentanoate => (S)-3-Methyl-2-oxopentanoic acid. (R)-2,3-Dihydroxy-3-methylpentanoate <=> (S)-3-Methyl-2-oxopentanoic acid + H2O (R05070, EC 4.2.1.9). Catalysed by dihydroxy-acid dehydratase: ilvD.
10. (S)-3-Methyl-2-oxopentanoic acid => L-Isoleucine. L-Isoleucine + 2-Oxoglutarate <=> (S)-3-Methyl-2-oxopentanoic acid + L-Glutamate (R02199, EC 2.6.1.42). Catalysed by branched-chain amino acid aminotransferase: ilvE.

[Leucine biosynthesis, 2-oxoisovalerate => 2-oxoisocaproate (module M00432, complete in this genome)]
1. 3-Methyl-2-oxobutanoic acid + Acetyl-CoA => alpha-Isopropylmalate. alpha-Isopropylmalate + CoA <=> Acetyl-CoA + 3-Methyl-2-oxobutanoic acid + H2O (R01213, EC 2.3.3.13). Catalysed by 2-isopropylmalate synthase: DET0825, leuA (DET0830).
2. alpha-Isopropylmalate <=> (2R,3S)-3-Isopropylmalate. alpha-Isopropylmalate <=> 2-Isopropylmaleate + H2O (R03968, EC 4.2.1.33). Catalysed by 3-isopropylmalate/(R)-2-methylmalate dehydratase large subunit: DET0448, leuC (DET0828); 3-isopropylmalate/(R)-2-methylmalate dehydratase small subunit: DET0449, leuD (DET0827). Then: (2R,3S)-3-Isopropylmalate <=> 2-Isopropylmaleate + H2O (R04001, EC 4.2.1.33). Catalysed by 3-isopropylmalate/(R)-2-methylmalate dehydratase large subunit: DET0448, leuC; 3-isopropylmalate/(R)-2-methylmalate dehydratase small subunit: DET0449, leuD.
3. (2R,3S)-3-Isopropylmalate => 4-Methyl-2-oxopentanoate. (2R,3S)-3-Isopropylmalate + NAD+ <=> (2S)-2-Isopropyl-3-oxosuccinate + NADH + H+ (R04426, EC 1.1.1.85). Catalysed by 3-isopropylmalate dehydrogenase: leuB (DET0826). Then: 4-Methyl-2-oxopentanoate + CO2 <=> (2S)-2-Isopropyl-3-oxosuccinate (R01652). Non-enzymatic.

[Isoleucine biosynthesis, pyruvate => 2-oxobutanoate (module M00535, partly present)]
1. Pyruvate => (R)-2-Methylmalate. Reaction R07399. No gene is listed for this step.
2. (R)-2-Methylmalate => 2-Methylmaleate. (R)-2-Methylmalate <=> 2-Methylmaleate + H2O (R03896, EC 4.2.1.35). Catalysed by 3-isopropylmalate/(R)-2-methylmalate dehydratase large subunit: DET0448, leuC; 3-isopropylmalate/(R)-2-methylmalate dehydratase small subunit: DET0449, leuD.
3. 2-Methylmaleate => D-erythro-3-Methylmalate. 2-Methylmaleate + H2O <=> D-erythro-3-Methylmalate (R03898, EC 4.2.1.35). Catalysed by 3-isopropylmalate/(R)-2-methylmalate dehydratase large subunit: DET0448, leuC; 3-isopropylmalate/(R)-2-methylmalate dehydratase small subunit: DET0449, leuD.
4. D-erythro-3-Methylmalate => 2-Oxobutanoate. 2-Oxobutanoate + CO2 + NADH + H+ <=> D-erythro-3-Methylmalate + NAD+ (R00994, EC 1.1.1.85). Catalysed by 3-isopropylmalate dehydrogenase: leuB.

[Further reactions]
* L-Leucine <=> 4-Methyl-2-oxopentanoate. L-Leucine + 2-Oxoglutarate <=> 4-Methyl-2-oxopentanoate + L-Glutamate (R01090, EC 2.6.1.42). Catalysed by branched-chain amino acid aminotransferase: ilvE.

[Compounds on the reference map, across all species]
Pyruvate; Acetyl-CoA; 2-Oxobutanoate; L-Leucine; 3-Methyl-2-oxobutanoic acid; L-Valine; L-Threonine; 4-Methyl-2-oxopentanoate; L-Isoleucine; (S)-3-Methyl-2-oxopentanoic acid; 2-Methylmaleate; alpha-Isopropylmalate; (R)-2-Methylmalate; 2-Isopropylmaleate; 3-Hydroxy-3-methyl-2-oxobutanoic acid; (2S)-2-Isopropyl-3-oxosuccinate; (R)-2,3-Dihydroxy-3-methylbutanoate; (2R,3S)-3-Isopropylmalate; (S)-2-Aceto-2-hydroxybutanoate; (R)-2,3-Dihydroxy-3-methylpentanoate; (S)-2-Acetolactate; D-erythro-3-Methylmalate; (R)-3-Hydroxy-3-methyl-2-oxopentanoate

[Modules complete in this genome]
* Valine/isoleucine biosynthesis, pyruvate => valine / 2-oxobutanoate => isoleucine (M00019)
* Leucine biosynthesis, 2-oxoisovalerate => 2-oxoisocaproate (M00432)

[Related pathways]
* Glycine, serine and threonine metabolism; Valine, leucine and isoleucine degradation; Pyruvate metabolism
